One subsystem of Oleispira_sp_MAG_02_testmultiplegenomes (TheMEMOLab/SalmonMicrobialGenomeAtlas_SMGA), a genome-scale metabolic model of an organism or community that the file does not name: 125 reactions and 61 genes.
The model file names no subsystems; reactions are grouped by the subsystem or pathway that their identifiers have in BiGG, VMH, KEGG or MetaCyc, so a group may be only a fragment of its pathway.

1. phosphate transporting ATPase, EC 3.6.3.27, 3.A.1.7.-, 7.3.2.1
   ATP [cytosol] + H2O [cytosol] + Phosphate [extracellular space] => H+ [cytosol] + ADP [cytosol] + 2 Phosphate [cytosol]
   Genes: Oleispira_sp._MAG_02__testmultiplegenomes.RAST.CDS.546 or Oleispira_sp._MAG_02__testmultiplegenomes.RAST.CDS.545

2. Heme transport via ABC system
   ATP [cytosol] + H2O [cytosol] + Protoheme [extracellular space] <=> H+ [cytosol] + ADP [cytosol] + Phosphate [cytosol] + Protoheme [cytosol]
   Genes: unknown gene

3. sulfate transporting ATPase, EC 3.6.3.25
   ATP [cytosol] + H2O [cytosol] + Sulfate [extracellular space] => H+ [cytosol] + ADP [cytosol] + Phosphate [cytosol] + Sulfate [cytosol]
   Genes: Oleispira_sp._MAG_02__testmultiplegenomes.RAST.CDS.1060 or Oleispira_sp._MAG_02__testmultiplegenomes.RAST.CDS.1156

4. sulfate transport in via proton symport, EC 2.A.53.-.-
   H+ [extracellular space] + Sulfate [extracellular space] <=> H+ [cytosol] + Sulfate [cytosol]
   Genes: Oleispira_sp._MAG_02__testmultiplegenomes.RAST.CDS.395 or Oleispira_sp._MAG_02__testmultiplegenomes.RAST.CDS.1168 or Oleispira_sp._MAG_02__testmultiplegenomes.RAST.CDS.2245

5. Urea ABC transport
   ATP [cytosol] + H2O [cytosol] + Urea [extracellular space] => H+ [cytosol] + ADP [cytosol] + Phosphate [cytosol] + Urea [cytosol]
   Genes: Oleispira_sp._MAG_02__testmultiplegenomes.RAST.CDS.1025 or Oleispira_sp._MAG_02__testmultiplegenomes.RAST.CDS.1204 or Oleispira_sp._MAG_02__testmultiplegenomes.RAST.CDS.1024 or Oleispira_sp._MAG_02__testmultiplegenomes.RAST.CDS.1023 or Oleispira_sp._MAG_02__testmultiplegenomes.RAST.CDS.1203

6. Glycine betaine transport via ABC system, EC 3.A.1.12.-
   ATP [cytosol] + H2O [cytosol] + Glycine betaine [extracellular space] => H+ [cytosol] + ADP [cytosol] + Phosphate [cytosol] + Glycine betaine [cytosol]
   Genes: Oleispira_sp._MAG_02__testmultiplegenomes.RAST.CDS.2107 or Oleispira_sp._MAG_02__testmultiplegenomes.RAST.CDS.2136

7. Vitamin ABC transport
   ATP [cytosol] + H2O [cytosol] + cbl3 [extracellular space] => H+ [cytosol] + ADP [cytosol] + Phosphate [cytosol] + cbl3 [cytosol]
   Genes: Oleispira_sp._MAG_02__testmultiplegenomes.RAST.CDS.935

8. Crotono betaine ABC transport
   ATP [cytosol] + H2O [cytosol] + ctbt [extracellular space] => H+ [cytosol] + ADP [cytosol] + Phosphate [cytosol] + ctbt [cytosol]
   Genes: Oleispira_sp._MAG_02__testmultiplegenomes.RAST.CDS.2107

9. Butyro betaine ABC transport
   ATP [cytosol] + H2O [cytosol] + butb [extracellular space] => H+ [cytosol] + ADP [cytosol] + Phosphate [cytosol] + butb [cytosol]
   Genes: Oleispira_sp._MAG_02__testmultiplegenomes.RAST.CDS.2107

10. ATP phosphohydrolase ferric ion transporting, EC 3.6.3.30, 7.2.2.e
   ATP [cytosol] + H2O [cytosol] + Iron (Fe3+) [extracellular space] => H+ [cytosol] + ADP [cytosol] + Phosphate [cytosol] + Iron (Fe3+) [cytosol]
   Genes: unknown gene

11. Uracil permease, EC 2.A.40.-.-
   H+ [extracellular space] + Uracil [extracellular space] <=> H+ [cytosol] + Uracil [cytosol]
   Genes: Oleispira_sp._MAG_02__testmultiplegenomes.RAST.CDS.970 or Oleispira_sp._MAG_02__testmultiplegenomes.RAST.CDS.970

12. Transport of cytidine extracellular
   Cytidine [extracellular space] + H+ [extracellular space] <=> H+ [cytosol] + Cytidine [cytosol]
   Genes: Oleispira_sp._MAG_02__testmultiplegenomes.RAST.CDS.2528

13. Uridine permease
   H+ [extracellular space] + Uridine [extracellular space] <=> H+ [cytosol] + Uridine [cytosol]
   Genes: Oleispira_sp._MAG_02__testmultiplegenomes.RAST.CDS.2528

14. Transport of thymidine extracellular
   H+ [extracellular space] + Thymidine [extracellular space] <=> H+ [cytosol] + Thymidine [cytosol]
   Genes: Oleispira_sp._MAG_02__testmultiplegenomes.RAST.CDS.2528

15. TRANS RXNBWI 115572cemaizeexpGUANOSINE
   Guanosine [extracellular space] + H+ [extracellular space] <=> H+ [cytosol] + Guanosine [cytosol]
   Genes: Oleispira_sp._MAG_02__testmultiplegenomes.RAST.CDS.2528

16. TRANS RXNBWI 115525cemaizeexpNA plus
   2 H+ [cytosol] + Sodium [extracellular space] <=> 2 H+ [extracellular space] + Sodium [cytosol]
   Genes: Oleispira_sp._MAG_02__testmultiplegenomes.RAST.CDS.948 or Oleispira_sp._MAG_02__testmultiplegenomes.RAST.CDS.1

17. TRANS RXNBWI 115637cemaizeexpL ASPARTATE
   L-Aspartate [extracellular space] + H+ [extracellular space] <=> H+ [cytosol] + L-Aspartate [cytosol]
   Genes: Oleispira_sp._MAG_02__testmultiplegenomes.RAST.CDS.2614

18. nonpolar amino acid transporting ATPase, EC 3.6.3.22
   ATP [cytosol] + H2O [cytosol] + L-Methionine [extracellular space] => H+ [cytosol] + ADP [cytosol] + Phosphate [cytosol] + L-Methionine [cytosol]
   Genes: Oleispira_sp._MAG_02__testmultiplegenomes.RAST.CDS.553

19. TRANS RXNBWI 115637cemaizeexpMET
   H+ [extracellular space] + L-Methionine [extracellular space] <=> H+ [cytosol] + L-Methionine [cytosol]
   Genes: unknown gene

20. D glucose transport via PEP Pyr PTS
   D-Glucose [extracellular space] + Phosphoenolpyruvate [cytosol] => Pyruvate [cytosol] + D-Glucose 6-phosphate [cytosol]
   Genes: Oleispira_sp._MAG_02__testmultiplegenomes.RAST.CDS.2575

21. cellobiose transport via PEP Pyr PTS
   Cellobiose [extracellular space] + Phosphoenolpyruvate [cytosol] <=> Pyruvate [cytosol] + 6-Phospho-beta-D-glucosyl-(1,4)-D-glucose [cytosol]
   Genes: Oleispira_sp._MAG_02__testmultiplegenomes.RAST.CDS.18 or Oleispira_sp._MAG_02__testmultiplegenomes.RAST.CDS.20

22. TRANS RXNBWI 115637cemaizeexpLEU
   H+ [extracellular space] + L-Leucine [extracellular space] <=> H+ [cytosol] + L-Leucine [cytosol]
   Genes: unknown gene

23. TRANS RXNBWI 115637cemaizeexpILE
   H+ [extracellular space] + L-Isoleucine [extracellular space] <=> H+ [cytosol] + L-Isoleucine [cytosol]
   Genes: unknown gene

24. folate transport via proton simport
   Folate [extracellular space] + H+ [extracellular space] <=> H+ [cytosol] + Folate [cytosol]
   Genes: unknown gene

25. TRANS RXNBWI 115637cemaizeexpHIS
   H+ [extracellular space] + L-Histidine [extracellular space] <=> H+ [cytosol] + L-Histidine [cytosol]
   Genes: unknown gene

26. TRANS RXNBWI 115637cemaizeexpTHR
   H+ [extracellular space] + L-Threonine [extracellular space] <=> H+ [cytosol] + L-Threonine [cytosol]
   Genes: unknown gene

27. TRANS RXNBWI 115637cemaizeexpTYR, EC 2.A.3.1.-
   H+ [extracellular space] + L-Tyrosine [extracellular space] <=> H+ [cytosol] + L-Tyrosine [cytosol]
   Genes: unknown gene

28. TRANS RXNBWI 115637cemaizeexpARG
   L-Arginine [extracellular space] + H+ [extracellular space] <=> H+ [cytosol] + L-Arginine [cytosol]
   Genes: unknown gene

29. arginineornithine antiporter periplasm
   L-Arginine [extracellular space] + Ornithine [cytosol] <=> Ornithine [extracellular space] + L-Arginine [cytosol]
   Genes: Oleispira_sp._MAG_02__testmultiplegenomes.RAST.CDS.1967

30. L lysine transport out via proton antiport reversible
   H+ [extracellular space] + L-Lysine [cytosol] <=> H+ [cytosol] + L-Lysine [extracellular space]
   Genes: Oleispira_sp._MAG_02__testmultiplegenomes.RAST.CDS.1733

31. TRANS RXNBWI 115637cemaizeexpPHE, EC 2.A.3.1.-
   H+ [extracellular space] + L-Phenylalanine [extracellular space] <=> H+ [cytosol] + L-Phenylalanine [cytosol]
   Genes: unknown gene

32. TRANS RXNBWI 115637cemaizeexpSER, EC 2.A.42.-.-
   H+ [extracellular space] + L-Serine [extracellular space] <=> H+ [cytosol] + L-Serine [cytosol]
   Genes: unknown gene

33. Pantothenate reversible transport via proton symport
   H+ [extracellular space] + pnto_R [extracellular space] <=> H+ [cytosol] + pnto_R [cytosol]
   Genes: unknown gene

34. Nicotinate transport Plasma membrane
   Nicotinate [extracellular space] <=> Nicotinate [cytosol]
   Genes: unknown gene

35. phosphate transport inout via three Na plus symporter, EC 2.A.58.-.-
   3 Sodium [extracellular space] + Phosphate [extracellular space] => Phosphate [cytosol] + 3 Sodium [cytosol]
   Genes: Oleispira_sp._MAG_02__testmultiplegenomes.RAST.CDS.132 or Oleispira_sp._MAG_02__testmultiplegenomes.RAST.CDS.2173

36. TRANS RXNBWI 115572cemaizeexpINOSINE
   H+ [extracellular space] + Inosine [extracellular space] <=> H+ [cytosol] + Inosine [cytosol]
   Genes: Oleispira_sp._MAG_02__testmultiplegenomes.RAST.CDS.2528

37. Transport of deoxyadenosine extracellular
   Deoxyadenosine [extracellular space] + H+ [extracellular space] <=> H+ [cytosol] + Deoxyadenosine [cytosol]
   Genes: Oleispira_sp._MAG_02__testmultiplegenomes.RAST.CDS.2528

38. TRANS RXNBWI 115401cemaizeexpOH
   H2O [extracellular space] <=> H2O [cytosol]
   Genes: unknown gene

39. TRANS RXN 173ce
   Ammonium [extracellular space] <=> Ammonium [cytosol]
   Genes: Oleispira_sp._MAG_02__testmultiplegenomes.RAST.CDS.1372 or Oleispira_sp._MAG_02__testmultiplegenomes.RAST.CDS.1386

40. CO2 transporter via diffusion
   CO2 [extracellular space] <=> CO2 [cytosol]
   Genes: unknown gene

41. TRANS RXNAVI 26568ce
   O2 [extracellular space] => O2 [cytosol]
   Genes: unknown gene

42. acetate reversible transport via proton symport, EC 2.A.1.13.-
   H+ [cytosol] + Acetate [cytosol] => Acetate [extracellular space] + H+ [extracellular space]
   Genes: unknown gene

43. TRANS RXN 198ce
   Adenine [extracellular space] + H+ [extracellular space] <=> H+ [cytosol] + Adenine [cytosol]
   Genes: Oleispira_sp._MAG_02__testmultiplegenomes.RAST.CDS.2528

44. TRANS RXNBWI 115637cemaizeexpL ALPHA ALANINE
   L-Alanine [extracellular space] + H+ [extracellular space] <=> H+ [cytosol] + L-Alanine [cytosol]
   Genes: unknown gene

45. arsenobetaine transport in via ABC system
   ATP [cytosol] + H2O [cytosol] + ARSENOBETAINE C5H11AsO2 [extracellular space] => H+ [cytosol] + ADP [cytosol] + Phosphate [cytosol] + ARSENOBETAINE C5H11AsO2 [cytosol]
   Genes: Oleispira_sp._MAG_02__testmultiplegenomes.RAST.CDS.2107

46. TRANS RXNBWI 115637cemaizeexpASN
   L-Asparagine [extracellular space] + H+ [extracellular space] <=> H+ [cytosol] + L-Asparagine [cytosol]
   Genes: unknown gene

47. calcium transport inout via proton antiporter, EC 2.A.19.-.-
   H+ [extracellular space] + Calcium [cytosol] <=> H+ [cytosol] + Calcium [extracellular space]
   Genes: Oleispira_sp._MAG_02__testmultiplegenomes.RAST.CDS.863

48. Cadmium translocating P type ATPase, EC 3.6.3.3, 3.6.3.46, 3.A.3.-.-
   ATP [cytosol] + H2O [cytosol] + Cadmium [cytosol] => H+ [cytosol] + ADP [cytosol] + Phosphate [cytosol] + Cadmium [extracellular space]
   Genes: Oleispira_sp._MAG_02__testmultiplegenomes.RAST.CDS.2341

49. cadminum transport out via antiport
   H+ [extracellular space] + Potassium [extracellular space] + Cadmium [cytosol] <=> H+ [cytosol] + Cadmium [extracellular space] + Potassium [cytosol]
   Genes: Oleispira_sp._MAG_02__testmultiplegenomes.RAST.CDS.1711

50. TRANS RXN 187ce, EC 1.A.1.-.-
   Potassium [cytosol] => Potassium [extracellular space]
   Genes: Oleispira_sp._MAG_02__testmultiplegenomes.RAST.CDS.1887 or Oleispira_sp._MAG_02__testmultiplegenomes.RAST.CDS.1601 or Oleispira_sp._MAG_02__testmultiplegenomes.RAST.CDS.687

51. ZN2t4
   H+ [extracellular space] + Potassium [extracellular space] + Zinc [cytosol] <=> H+ [cytosol] + Zinc [extracellular space] + Potassium [cytosol]
   Genes: Oleispira_sp._MAG_02__testmultiplegenomes.RAST.CDS.1711

52. TRANS RXN 3ce, EC 2.A.37.-.-
   H+ [extracellular space] + Potassium [extracellular space] <=> H+ [cytosol] + Potassium [cytosol]
   Genes: Oleispira_sp._MAG_02__testmultiplegenomes.RAST.CDS.1564 or Oleispira_sp._MAG_02__testmultiplegenomes.RAST.CDS.1563

53. zinc transport via ABC system, EC 3.A.1.15.-, 7.2.2.s
   ATP [cytosol] + H2O [cytosol] + Zinc [extracellular space] => H+ [cytosol] + ADP [cytosol] + Phosphate [cytosol] + Zinc [cytosol]
   Genes: Oleispira_sp._MAG_02__testmultiplegenomes.RAST.CDS.933 or Oleispira_sp._MAG_02__testmultiplegenomes.RAST.CDS.930 or Oleispira_sp._MAG_02__testmultiplegenomes.RAST.CDS.931

54. oligopeptide transporting ATPase, EC 3.6.3.23, 3.A.1.5.-
   ATP [cytosol] + H2O [cytosol] + alaasp [extracellular space] => H+ [cytosol] + ADP [cytosol] + Phosphate [cytosol] + alaasp [cytosol]
   Genes: Oleispira_sp._MAG_02__testmultiplegenomes.RAST.CDS.2549

55. Dipeptide transport via ABC system gly glu
   ATP [cytosol] + H2O [cytosol] + L glycinylglutamate [extracellular space] => H+ [cytosol] + ADP [cytosol] + Phosphate [cytosol] + L glycinylglutamate [cytosol]
   Genes: Oleispira_sp._MAG_02__testmultiplegenomes.RAST.CDS.2549

56. oligopeptide transporting ATPase, EC 3.6.3.23, 3.A.1.5.-
   ATP [cytosol] + H2O [cytosol] + L Glycinylmethionine [extracellular space] => H+ [cytosol] + ADP [cytosol] + Phosphate [cytosol] + L Glycinylmethionine [cytosol]
   Genes: Oleispira_sp._MAG_02__testmultiplegenomes.RAST.CDS.2549

57. Dipeptide transport via ABC system met ala
   ATP [cytosol] + H2O [cytosol] + metala [extracellular space] => H+ [cytosol] + ADP [cytosol] + Phosphate [cytosol] + metala [cytosol]
   Genes: Oleispira_sp._MAG_02__testmultiplegenomes.RAST.CDS.2549

58. oligopeptide transporting ATPase, EC 3.6.3.23
   ATP [cytosol] + H2O [cytosol] + glyasp [extracellular space] => H+ [cytosol] + ADP [cytosol] + Phosphate [cytosol] + glyasp [cytosol]
   Genes: Oleispira_sp._MAG_02__testmultiplegenomes.RAST.CDS.2549

59. Dipeptide transport via ABC system gly pro L
   ATP [cytosol] + H2O [cytosol] + Glycylproline [extracellular space] => H+ [cytosol] + ADP [cytosol] + Phosphate [cytosol] + Glycylproline [cytosol]
   Genes: Oleispira_sp._MAG_02__testmultiplegenomes.RAST.CDS.2549

60. oligopeptide transporting ATPase, EC 3.6.3.23, 3.A.1.5.-
   ATP [cytosol] + H2O [cytosol] + Cys Gly [extracellular space] => H+ [cytosol] + ADP [cytosol] + Phosphate [cytosol] + Cys Gly [cytosol]
   Genes: Oleispira_sp._MAG_02__testmultiplegenomes.RAST.CDS.2549

61. oligopeptide transporting ATPase, EC 3.6.3.23, 3.A.1.5.-
   ATP [cytosol] + H2O [cytosol] + alagln [extracellular space] => H+ [cytosol] + ADP [cytosol] + Phosphate [cytosol] + alagln [cytosol]
   Genes: Oleispira_sp._MAG_02__testmultiplegenomes.RAST.CDS.2549

62. Dipeptide transport via ABC system ala glu
   ATP [cytosol] + H2O [cytosol] + alaglu [extracellular space] => H+ [cytosol] + ADP [cytosol] + Phosphate [cytosol] + alaglu [cytosol]
   Genes: Oleispira_sp._MAG_02__testmultiplegenomes.RAST.CDS.2549

63. oligopeptide transporting ATPase, EC 3.6.3.23, 3.A.1.5.-
   ATP [cytosol] + H2O [cytosol] + L-alanylglycine [extracellular space] => H+ [cytosol] + ADP [cytosol] + Phosphate [cytosol] + L-alanylglycine [cytosol]
   Genes: Oleispira_sp._MAG_02__testmultiplegenomes.RAST.CDS.2549

64. oligopeptide transporting ATPase, EC 3.6.3.23, 3.A.1.5.-
   ATP [cytosol] + H2O [cytosol] + L alaninylhistidine [extracellular space] => H+ [cytosol] + ADP [cytosol] + Phosphate [cytosol] + L alaninylhistidine [cytosol]
   Genes: Oleispira_sp._MAG_02__testmultiplegenomes.RAST.CDS.2549

65. oligopeptide transporting ATPase, EC 3.6.3.23, 3.A.1.5.-
   ATP [cytosol] + H2O [cytosol] + L alaninylleucine [extracellular space] => H+ [cytosol] + ADP [cytosol] + Phosphate [cytosol] + L alaninylleucine [cytosol]
   Genes: Oleispira_sp._MAG_02__testmultiplegenomes.RAST.CDS.2549

66. Dipeptide transport via ABC system ala thr
   ATP [cytosol] + H2O [cytosol] + L alaninylthreonine [extracellular space] => H+ [cytosol] + ADP [cytosol] + Phosphate [cytosol] + L alaninylthreonine [cytosol]
   Genes: Oleispira_sp._MAG_02__testmultiplegenomes.RAST.CDS.2549

67. Dipeptide transport via ABC system gly asn
   ATP [cytosol] + H2O [cytosol] + glyasn [extracellular space] => H+ [cytosol] + ADP [cytosol] + Phosphate [cytosol] + glyasn [cytosol]
   Genes: Oleispira_sp._MAG_02__testmultiplegenomes.RAST.CDS.2549

68. oligopeptide transporting ATPase, EC 3.6.3.23, 3.A.1.5.-
   ATP [cytosol] + H2O [cytosol] + L glycinylglutamine [extracellular space] => H+ [cytosol] + ADP [cytosol] + Phosphate [cytosol] + L glycinylglutamine [cytosol]
   Genes: Oleispira_sp._MAG_02__testmultiplegenomes.RAST.CDS.2549

69. TRANS RXNBWI 115637cemaizeexpGLY, EC 2.A.3.1.-
   Glycine [extracellular space] + H+ [extracellular space] <=> H+ [cytosol] + Glycine [cytosol]
   Genes: unknown gene

70. manganese transport in via proton symport, EC 2.A.55.-.-
   H+ [extracellular space] + Manganese [extracellular space] => H+ [cytosol] + Manganese [cytosol]
   Genes: unknown gene

71. riboflavin transport in via proton symport
   H+ [extracellular space] + Riboflavin [extracellular space] <=> H+ [cytosol] + Riboflavin [cytosol]
   Genes: unknown gene

72. spermidine transport in via proton antiport
   H+ [extracellular space] + Spermidine [cytosol] <=> H+ [cytosol] + Spermidine [extracellular space]
   Genes: unknown gene

73. TRANS RXNBWI 115637cemaizeexpTRP, EC 2.A.3.1.-
   H+ [extracellular space] + L-Tryptophan [extracellular space] <=> H+ [cytosol] + L-Tryptophan [cytosol]
   Genes: unknown gene

74. TRANS RXNBWI 115637cemaizeexpVAL
   H+ [extracellular space] + L-Valine [extracellular space] <=> H+ [cytosol] + L-Valine [cytosol]
   Genes: unknown gene

75. Transport of putrescine extracellular
   H+ [extracellular space] + Putrescine [extracellular space] <=> H+ [cytosol] + Putrescine [cytosol]
   Genes: unknown gene

76. Adenosylcobalamin transport via ABC system periplasm, EC 3.6.3.33
   ATP [cytosol] + H2O [cytosol] + Adenosylcobalamin [extracellular space] => H+ [cytosol] + ADP [cytosol] + Phosphate [cytosol] + Adenosylcobalamin [cytosol]
   Genes: Oleispira_sp._MAG_02__testmultiplegenomes.RAST.CDS.935

77. ABC 5 RXNcp, EC 3.6.3.33
   ATP [cytosol] + H2O [cytosol] + Cob(I)alamin [extracellular space] => H+ [cytosol] + ADP [cytosol] + Phosphate [cytosol] + Cob(I)alamin [cytosol]
   Genes: Oleispira_sp._MAG_02__testmultiplegenomes.RAST.CDS.935

78. TRANS RXN 99cp
   Choline [extracellular space] + H+ [extracellular space] <=> H+ [cytosol] + Choline [cytosol]
   Genes: Oleispira_sp._MAG_02__testmultiplegenomes.RAST.CDS.188 or Oleispira_sp._MAG_02__testmultiplegenomes.RAST.CDS.741 or Oleispira_sp._MAG_02__testmultiplegenomes.RAST.CDS.1589

79. Chlorideproton antiport
   H+ [cytosol] + 2 Chloride [extracellular space] => H+ [extracellular space] + 2 Chloride [cytosol]
   Genes: unknown gene

80. cobalt Co plus 2 transport via diffusion extracellular to periplasm
   Co2+ [cytosol] <=> Co2+ [extracellular space]
   Genes: Oleispira_sp._MAG_02__testmultiplegenomes.RAST.CDS.1842

81. cytochrome oxidase bd menaquinol 8 2 protons periplasm
   2 H+ [cytosol] + 0.5 O2 [cytosol] + Menaquinol 8 [cytosol] => H2O [cytosol] + 2 H+ [extracellular space] + Menaquinone 8 [cytosol]
   Genes: Oleispira_sp._MAG_02__testmultiplegenomes.RAST.CDS.611 or Oleispira_sp._MAG_02__testmultiplegenomes.RAST.CDS.493 or Oleispira_sp._MAG_02__testmultiplegenomes.RAST.CDS.1035 or Oleispira_sp._MAG_02__testmultiplegenomes.RAST.CDS.2083

82. M diaminopimelic acid ABC transport periplasm, EC 7.4.2.-
   ATP [cytosol] + H2O [cytosol] + 26dap_M [extracellular space] => H+ [cytosol] + ADP [cytosol] + Phosphate [cytosol] + 26dap_M [cytosol]
   Genes: unknown gene

83. Fatty acid dodecanoate transport via facilitated irreversible diffusion extracellular to periplasm
   Dodecanoate (n-C12:0) [extracellular space] => Dodecanoate (n-C12:0) [cytosol]
   Genes: unknown gene

84. iron II transport via diffusion extracellular to periplasm
   Fe2+ [cytosol] <=> Fe2+ [extracellular space]
   Genes: Oleispira_sp._MAG_02__testmultiplegenomes.RAST.CDS.1192

85. hydrogen transport via diffusion extracellular to periplasm
   Hydrogen [cytosol] <=> Hydrogen [extracellular space]
   Genes: unknown gene

86. Mercury Hg plus 2 ABC transporter periplasm
   ATP [cytosol] + H2O [cytosol] + Mercury charged 2 [cytosol] => H+ [cytosol] + ADP [cytosol] + Phosphate [cytosol] + Mercury charged 2 [extracellular space]
   Genes: Oleispira_sp._MAG_02__testmultiplegenomes.RAST.CDS.2341

87. hydrogenase ubiquinone 8 2 protons periplasm, EC 1.18.99.1
   2 H+ [cytosol] + Hydrogen [cytosol] + Ubiquinone-8 [cytosol] => 2 H+ [extracellular space] + Ubiquinol-8 [cytosol]
   Genes: Oleispira_sp._MAG_02__testmultiplegenomes.RAST.CDS.1035

88. NMN permease periplasm
   NMN [extracellular space] => NMN [cytosol]
   Genes: unknown gene

89. Nitrate reductase Ubiquinol 8 periplasm, EC 1.7.99.4
   2 H+ [cytosol] + Nitrate [cytosol] + Ubiquinol-8 [cytosol] => H2O [cytosol] + 2 H+ [extracellular space] + Nitrite [cytosol] + Ubiquinone-8 [cytosol]
   Genes: (Oleispira_sp._MAG_02__testmultiplegenomes.RAST.CDS.1735 and Oleispira_sp._MAG_02__testmultiplegenomes.RAST.CDS.1736) or Oleispira_sp._MAG_02__testmultiplegenomes.RAST.CDS.526

90. Nitrate reductase Menaquinol 8 periplasm
   2 H+ [cytosol] + Nitrate [cytosol] + Menaquinol 8 [cytosol] => H2O [cytosol] + 2 H+ [extracellular space] + Nitrite [cytosol] + Menaquinone 8 [cytosol]
   Genes: Oleispira_sp._MAG_02__testmultiplegenomes.RAST.CDS.526

91. NADP transhydrogenase periplasm, EC 1.6.1.1
   2 H+ [extracellular space] + NADH [cytosol] + NADP+ [cytosol] => 2 H+ [cytosol] + NAD+ [cytosol] + NADPH [cytosol]
   Genes: Oleispira_sp._MAG_02__testmultiplegenomes.RAST.CDS.2450 or Oleispira_sp._MAG_02__testmultiplegenomes.RAST.CDS.2449

92. Thiamine transporter
   H+ [extracellular space] + Thiamin [extracellular space] <=> H+ [cytosol] + Thiamin [cytosol]
   Genes: unknown gene

93. TRANS RXNBWI 115637cemaizeexpGLN
   L-Glutamine [extracellular space] + H+ [extracellular space] <=> H+ [cytosol] + L-Glutamine [cytosol]
   Genes: unknown gene

94. TRANS RXNAVI 26378cebrachyexpTTP
   DTTP [extracellular space] => DTTP [cytosol]
   Genes: unknown gene

95. TRANS RXNBWI 115637cemaizeexpCYS
   L-Cysteine [extracellular space] + H+ [extracellular space] <=> H+ [cytosol] + L-Cysteine [cytosol]
   Genes: unknown gene

96. Biotin uptake
   Biotin [extracellular space] + H+ [extracellular space] <=> H+ [cytosol] + Biotin [cytosol]
   Genes: unknown gene

97. S adenosylmethionine permease SAM3
   S-Adenosyl-L-methionine [extracellular space] + H+ [extracellular space] <=> H+ [cytosol] + S-Adenosyl-L-methionine [cytosol]
   Genes: unknown gene

98. GABA specific permease
   5-Amino-4-oxopentanoate [extracellular space] + H+ [extracellular space] => H+ [cytosol] + 5-Amino-4-oxopentanoate [cytosol]
   Genes: unknown gene

99. cytochrome oxidase bo3 ubiquinol 8 25 protons
   2.5 H+ [cytosol] + 0.5 O2 [cytosol] + Ubiquinol-8 [cytosol] => H2O [cytosol] + 2.5 H+ [extracellular space] + Ubiquinone-8 [cytosol]
   Genes: Oleispira_sp._MAG_02__testmultiplegenomes.RAST.CDS.2083 or (Oleispira_sp._MAG_02__testmultiplegenomes.RAST.CDS.611 and Oleispira_sp._MAG_02__testmultiplegenomes.RAST.CDS.1035) or Oleispira_sp._MAG_02__testmultiplegenomes.RAST.CDS.493

100. Octadecanoate transport via proton symport
   H+ [extracellular space] + Octadecanoate (n-C18:0) [extracellular space] => H+ [cytosol] + Octadecanoate (n-C18:0) [cytosol]
   Genes: unknown gene

101. Tetradecanoate transport via proton symport
   H+ [extracellular space] + Tetradecanoate (n-C14:0) [extracellular space] => H+ [cytosol] + Tetradecanoate (n-C14:0) [cytosol]
   Genes: unknown gene

102. Lead Pb plus 2 ABC transporter
   ATP [cytosol] + H2O [cytosol] + Pb [cytosol] => H+ [cytosol] + ADP [cytosol] + Phosphate [cytosol] + Pb [extracellular space]
   Genes: Oleispira_sp._MAG_02__testmultiplegenomes.RAST.CDS.2341

103. Methane Transport
   Methane [extracellular space] <=> Methane [cytosol]
   Genes: unknown gene

104. Methanol diffusion
   Methanol [extracellular space] <=> Methanol [cytosol]
   Genes: unknown gene

105. TRANS RXNAVI 26378cebrachyexpDATP
   DATP [extracellular space] => DATP [cytosol]
   Genes: unknown gene

106. Pyridoxal transport
   Pyridoxal [extracellular space] <=> Pyridoxal [cytosol]
   Genes: unknown gene

107. Gly Cys ABC transporters, EC 3.A.1.5.-
   ATP [cytosol] + H2O [cytosol] + glycys [extracellular space] => H+ [cytosol] + ADP [cytosol] + Phosphate [cytosol] + glycys [cytosol]
   Genes: Oleispira_sp._MAG_02__testmultiplegenomes.RAST.CDS.2549

108. Gly Leu ABC transporters, EC 3.A.1.5.-
   ATP [cytosol] + H2O [cytosol] + Glycylleucine [extracellular space] => H+ [cytosol] + ADP [cytosol] + Phosphate [cytosol] + Glycylleucine [cytosol]
   Genes: Oleispira_sp._MAG_02__testmultiplegenomes.RAST.CDS.2549

109. Gly Phe ABC transporters, EC 3.A.1.5.-
   ATP [cytosol] + H2O [cytosol] + Glycylphenylalanine [extracellular space] => H+ [cytosol] + ADP [cytosol] + Phosphate [cytosol] + Glycylphenylalanine [cytosol]
   Genes: Oleispira_sp._MAG_02__testmultiplegenomes.RAST.CDS.2549

110. Gly Try ABC transporters, EC 3.A.1.5.-
   ATP [cytosol] + H2O [cytosol] + glytyr [extracellular space] => H+ [cytosol] + ADP [cytosol] + Phosphate [cytosol] + glytyr [cytosol]
   Genes: Oleispira_sp._MAG_02__testmultiplegenomes.RAST.CDS.2549

111. NADP transporter
   NADP+ [extracellular space] => NADP+ [cytosol]
   Genes: unknown gene

112. phosphonate transporting ATPase, EC 3.6.3.28, 7.3.2.2
   ATP [cytosol] + H2O [cytosol] + ppn [extracellular space] => H+ [cytosol] + ADP [cytosol] + Phosphate [cytosol] + ppn [cytosol]
   Genes: Oleispira_sp._MAG_02__testmultiplegenomes.RAST.CDS.874 or Oleispira_sp._MAG_02__testmultiplegenomes.RAST.CDS.388

113. nonpolar amino acid transporting ATPase, EC 3.6.3.22
   ATP [cytosol] + H2O [cytosol] + L-Proline [extracellular space] => H+ [cytosol] + ADP [cytosol] + Phosphate [cytosol] + L-Proline [cytosol]
   Genes: Oleispira_sp._MAG_02__testmultiplegenomes.RAST.CDS.2136

114. Na plus Proline L symporter
   Sodium [extracellular space] + L-Proline [extracellular space] <=> L-Proline [cytosol] + Sodium [cytosol]
   Genes: Oleispira_sp._MAG_02__testmultiplegenomes.RAST.CDS.1263 or Oleispira_sp._MAG_02__testmultiplegenomes.RAST.CDS.1264

115. TRANS RXNBWI 115637cemaizeexpPRO
   H+ [cytosol] + L-Proline [cytosol] => H+ [extracellular space] + L-Proline [extracellular space]
   Genes: unknown gene

116. TRANS RXNBWI 115637cemaizeexpGLT
   H+ [cytosol] + L-Glutamate [cytosol] => L-Glutamate [extracellular space] + H+ [extracellular space]
   Genes: Oleispira_sp._MAG_02__testmultiplegenomes.RAST.CDS.2614 or Oleispira_sp._MAG_02__testmultiplegenomes.RAST.CDS.1912

117. Na plus glutamate symport
   L-Glutamate [extracellular space] + Sodium [extracellular space] <=> L-Glutamate [cytosol] + Sodium [cytosol]
   Genes: Oleispira_sp._MAG_02__testmultiplegenomes.RAST.CDS.2614 or Oleispira_sp._MAG_02__testmultiplegenomes.RAST.CDS.1912

118. Copper transporting ATPase, EC 3.6.3.-, 3.6.3.4, 3.A.3.-.-
   ATP [cytosol] + H2O [cytosol] + Copper [cytosol] => H+ [cytosol] + ADP [cytosol] + Phosphate [cytosol] + Copper [extracellular space]
   Genes: Oleispira_sp._MAG_02__testmultiplegenomes.RAST.CDS.2341

119. Copper transport via ABC system
   ATP [cytosol] + H2O [cytosol] + Copper [extracellular space] => H+ [cytosol] + ADP [cytosol] + Phosphate [cytosol] + Copper [cytosol]
   Genes: Oleispira_sp._MAG_02__testmultiplegenomes.RAST.CDS.2341

120. TRANS RXN 141ce, EC 1.A.35.-.-
   Magnesium [cytosol] <=> Magnesium [extracellular space]
   Genes: Oleispira_sp._MAG_02__testmultiplegenomes.RAST.CDS.1842

121. Mg2 plus importing ATPase, EC 3.6.3.2, 7.2.2.m
   ATP [cytosol] + H2O [cytosol] + Magnesium [extracellular space] => H+ [cytosol] + ADP [cytosol] + Phosphate [cytosol] + Magnesium [cytosol]
   Genes: unknown gene

122. cytochrome c reductase ubiquinol 2 protons
   Ubiquinol-8 [cytosol] + 2 cytcox [cytosol] => 2 H+ [extracellular space] + Ubiquinone-8 [cytosol] + 2 cytcr [cytosol]
   Genes: unknown gene

123. cytochrome c oxidase 2 protons translocated
   6 H+ [cytosol] + 0.5 O2 [cytosol] + cytcr [cytosol] => H2O [cytosol] + 4 H+ [extracellular space] + cytcox [cytosol]
   Genes: unknown gene

124. R_sul00010
   3 H+ [cytosol] + Formate [cytosol] + 2 cytcox [cytosol] => H+ [extracellular space] + CO2 [cytosol] + 2 cytcr [cytosol]
   Genes: unknown gene

125. Nitrate reductase cytochrome c type 2 protons translocated
   3 H+ [extracellular space] + Nitrate [cytosol] + cytcr [cytosol] => H2O [cytosol] + Nitrite [cytosol] + cytcox [cytosol]
   Genes: Oleispira_sp._MAG_02__testmultiplegenomes.RAST.CDS.1735 or Oleispira_sp._MAG_02__testmultiplegenomes.RAST.CDS.1736 or Oleispira_sp._MAG_02__testmultiplegenomes.RAST.CDS.526

Subsystem: Transport